2702.331 (emmamglass/bacterialvaginosis_interactions): Pantothenate and CoA biosynthesis
Organism: Gardnerella vaginalis
9 reactions and 6 genes.
The model file names no subsystems; reactions are grouped by the subsystem or pathway that their identifiers have in BiGG, VMH, KEGG or MetaCyc, so a group may be only a fragment of its pathway.
Identifiers like gvh:HMPREF9231_0081 are KEGG genes, often of other species, which seem to stand in for this genome's matching genes.

reaction | equation | compartment | EC | gene rule | PMID
rxn37906_c: (R)-Pantoate:NADP+ 2-oxidoreductase | NADP + Pantoate <-> NADPH + 2-Dehydropantoate + H+ | cytosol | 1.1.1.169 | gvh:HMPREF9231_0081 | -
rxn33164_c: Acetolactate Synthase | 2 Pyruvate + H+ -> ALCTT + CO2 | cytosol | 2.2.1.6 | gvg:HMPREF0421_20896 | -
rxn06023_c: CoA:apo-[acyl-carrier-protein] pantetheinephosphotransferase | apo-ACP + CoA <-> ACP + Adenosine 3-5-bisphosphate | cytosol | 2.7.8.-, 2.7.8.7 | gvh:HMPREF9231_0309 | -
rxn02128_c: ATP:pantothenate 4'-phosphotransferase | Pantetheine + ATP <-> Phosphopantetheine + ADP + H+ | cytosol | 2.7.1.33, 2.7.1.34 | gvg:HMPREF0421_20922 | -
rxn32643_c: Pantetheine-Phosphate Adenylyltransferase | Phosphopantetheine + ATP -> Dephospho-CoA + PPi | cytosol | 2.7.7.3 | gvh:HMPREF9231_0402 | -
rxn33067_c: Dephospho-Coa Kinase | ATP + Dephospho-CoA -> ADP + CoA + H+ | cytosol | 2.7.1.24 | gvg:HMPREF0421_20978 | -
rxn03047_c: ATP:pantothenate 4'-phosphotransferase | N-Pantothenoylcysteine + ATP <-> (R)-4'-Phosphopantothenoyl-L-cysteine + ADP + H+ | cytosol | 2.7.1.33 | gvg:HMPREF0421_20922 | -
rxn02130_c: (R)-pantetheine amidohydrolase | H2O + Pantetheine <-> PAN + Cysteamine | cytosol | 3.5.1.92 | - | -
rxn12510_c: ATP:pantothenate 4'-phosphotransferase | PAN + ATP <-> 4-phosphopantothenate + ADP + H+ | cytosol | 2.7.1.33 | gvg:HMPREF0421_20922 | -